Cardiolipin Biosynthesis CL(15:0/19:0/19:0/20:0) (SMP0222028)

Organism: Homo sapiens
Category: Metabolite Pathway / Metabolic

Description
Cardiolipin (CL) is an important component of the inner mitochondrial membrane where it constitutes about 20% of the total lipid composition. It is essential for the optimal function of numerous enzymes that are involved in mitochondrial energy metabolism (Wikipedia). Cardiolipin biosynthesis occurs mainly in the mitochondria, but there also exists an alternative synthesis route for CDP-diacylglycerol that takes place in the endoplasmic reticulum. This second route may supplement this pathway. All membrane-localized enzymes are coloured dark green in the image. First, dihydroxyacetone phosphate (or glycerone phosphate) from glycolysis is used by the cytosolic enzyme glycerol-3-phosphate dehydrogenase [NAD(+)] to synthesize sn-glycerol 3-phosphate. Second, the mitochondrial outer membrane enzyme glycerol-3-phosphate acyltransferase esterifies an acyl-group to the sn-1 position of sn-glycerol 3-phosphate to form 1-acyl-sn-glycerol 3-phosphate (lysophosphatidic acid or LPA). Third, the enzyme 1-acyl-sn-glycerol-3-phosphate acyltransferase converts LPA into phosphatidic acid (PA or 1,2-diacyl-sn-glycerol 3-phosphate) by esterifying an acyl-group to the sn-2 position of the glycerol backbone. PA is then transferred to the inner mitochondrial membrane to continue cardiolipin synthesis. Fourth, magnesium-dependent phosphatidate cytidylyltransferase catalyzes the conversion of PA into CDP-diacylglycerol. Fifth, CDP-diacylglycerol--glycerol-3-phosphate 3-phosphatidyltransferase synthesizes phosphatidylglycerophosphate (PGP). Sixth, phosphatidylglycerophosphatase and protein-tyrosine phosphatase dephosphorylates PGP to form phosphatidylglycerol (PG). Last, cardiolipin synthase catalyzes the synthesis of cardiolipin by transferring a phosphatidyl group from a second CDP-diacylglycerol to PG. It requires a divalent metal cation cofactor.

Reactions among these elements
1. Dihydroxyacetone phosphate + NADH => Glycerol 3-phosphate + NAD; catalysed by Glycerol-3-phosphate dehydrogenase [NAD(+)], cytoplasmic (GPD1)
2. CDP-DG(15:0/15:0) + Glycerol 3-phosphate => PGP(15:0/15:0) + Cytidine monophosphate; catalysed by CDP-diacylglycerol--glycerol-3-phosphate 3-phosphatidyltransferase, mitochondrial

Proteins
Glycerol-3-phosphate dehydrogenase [NAD(+)], cytoplasmic (GPD1, P21695); 1-Acyl-sn-glycerol-3-phosphate acyltransferase epsilon (AGPAT5, Q9NUQ2); Phosphatidate cytidylyltransferase 2 (CDS2, O95674); CDP-diacylglycerol--glycerol-3-phosphate 3-phosphatidyltransferase, mitochondrial (PGS1, Q32NB8); Phosphatidylglycerophosphatase and protein-tyrosine phosphatase 1 (PTPMT1, Q8WUK0); Cardiolipin synthase (CRLS1, Q9UJA2); Glycerol-3-phosphate acyltransferase

Genes in the diagram
GPAM

Metabolites
CDP-DG(15:0/15:0); Coenzyme A; Cytidine monophosphate; Cytidine triphosphate; Dihydroxyacetone phosphate; Glycerol 3-phosphate; Hydrogen Ion; LysoPA(15:0/0:0); NAD; NADH; Oleoyl-CoA; PA(15:0/15:0); PG(16:0/16:0); PGP(15:0/15:0); Phosphate; Pyrophosphate; Tetradecanoyl-CoA ; Water

References
PMID 16678169, PMID 21173190, PMID 22409430, PMID 18238778, PMID 24549054, PMID 7772607, PMID 14702039, PMID 17974005